amygdalin and prunasin degradation in an organism or community that the file does not name
Subsystem of L_lactis_310 (DriesClose/Validation-PaRMMoSaHN), a genome-scale metabolic model of an organism or community that the file does not name. It holds 3 reactions and 1 gene.

- H2O + (R)-Prunasin => D-Glucose + Mandelonitrile in the cytosol. (R)-Prunasin beta-D-glucohydrolase (EC 3.2.1.118), encoded by MAHDIM_02140. KEGG R02558; MetaNetX MNXR107577.
- H2O + (R)-Prunasin => beta-D-Glucose + Mandelonitrile in the cytosol. (R)-Prunasin beta-D-glucohydrolase (EC 3.2.1.118), encoded by MAHDIM_02140.
- H2O + (R)-Prunasin => Mandelonitrile + ALPHA-D-GLUCOSE in the cytosol. (R)-Prunasin beta-D-glucohydrolase (EC 3.2.1.118), encoded by MAHDIM_02140.